Reactions with no subsystem in Saccharomyces cerevisiae S288C (part 46 of 128)
Subsystem of modelSCE_Glucoseoxidase (edkerk/pcSecYeastSpecies), a genome-scale metabolic model of Saccharomyces cerevisiae S288C. It holds 21269 reactions and 874 genes.

- 703 H2O + 703 ATP + YBL080C_subunit → 703 H+ + 703 phosphate + 33 L-glutamate + 13 L-methionine + 29 L-alanine + 29 L-glutamine + 703 ADP + 32 L-aspartate + 24 L-glycine + 25 L-arginine + 30 L-asparagine + 41 L-serine + 3 L-cysteine + 16 L-histidine + 41 L-isoleucine + 25 L-proline + 28 L-threonine + 3 L-tryptophan + 21 L-tyrosine + 65 L-leucine + 40 L-lysine + 22 L-phenylalanine + 22 L-valine in the cytoplasm. r_YBL080C_subunit_degradation, no gene assigned.
- 598 H2O + 598 ATP + YBL098W_subunit → 598 H+ + 598 phosphate + 26 L-glutamate + 17 L-methionine + 28 L-alanine + 12 L-glutamine + 598 ADP + 32 L-aspartate + 28 L-glycine + 26 L-arginine + 17 L-asparagine + 35 L-serine + 7 L-cysteine + 13 L-histidine + 37 L-isoleucine + 15 L-proline + 23 L-threonine + 3 L-tryptophan + 17 L-tyrosine + 48 L-leucine + 37 L-lysine + 24 L-phenylalanine + 16 L-valine in the cytoplasm. r_YBL098W_subunit_degradation, no gene assigned.
- 708 H2O + 708 ATP + YBL099W_subunit → 708 H+ + 708 phosphate + 37 L-glutamate + 4 L-methionine + 61 L-alanine + 26 L-glutamine + 708 ADP + 21 L-aspartate + 47 L-glycine + 35 L-arginine + 18 L-asparagine + 43 L-serine + L-cysteine + 6 L-histidine + 30 L-isoleucine + 21 L-proline + 27 L-threonine + 2 L-tryptophan + 14 L-tyrosine + 65 L-leucine + 29 L-lysine + 15 L-phenylalanine + 44 L-valine in the cytoplasm. r_YBL099W_subunit_degradation, no gene assigned.
- 614 H2O + 614 ATP + YBR003W_subunit → 614 H+ + 614 phosphate + 28 L-glutamate + 9 L-methionine + 35 L-alanine + 13 L-glutamine + 614 ADP + 27 L-aspartate + 24 L-glycine + 28 L-arginine + 21 L-asparagine + 43 L-serine + 5 L-cysteine + 15 L-histidine + 34 L-isoleucine + 27 L-proline + 22 L-threonine + 2 L-tryptophan + 8 L-tyrosine + 57 L-leucine + 34 L-lysine + 17 L-phenylalanine + 25 L-valine in the cytoplasm. r_YBR003W_subunit_degradation, no gene assigned.
- 27 H2O + 27 ATP + YBR004C_sp → 27 H+ + 27 phosphate + L-methionine + L-glutamine + 27 ADP + L-glycine + L-arginine + L-serine + 2 L-isoleucine + L-threonine + 2 L-tyrosine + 5 L-leucine + 3 L-phenylalanine + 3 L-valine in the cytoplasm. r_YBR004C_SP_degradation, no gene assigned.
- 494 H2O + 494 ATP + YBR026C_subunit → 494 H+ + 494 phosphate + 19 L-glutamate + 7 L-methionine + 19 L-alanine + 14 L-glutamine + 494 ADP + 21 L-aspartate + 24 L-glycine + 10 L-arginine + 24 L-asparagine + 41 L-serine + 2 L-cysteine + 5 L-histidine + 25 L-isoleucine + 14 L-proline + 28 L-threonine + 6 L-tryptophan + 13 L-tyrosine + 32 L-leucine + 37 L-lysine + 11 L-phenylalanine + 29 L-valine in the cytoplasm. r_YBR026C_subunit_degradation, no gene assigned.
- 452 H2O + 452 ATP + YBR034C_subunit → 452 H+ + 452 phosphate + 24 L-glutamate + 11 L-methionine + 14 L-alanine + 7 L-glutamine + 452 ADP + 29 L-aspartate + 21 L-glycine + 10 L-arginine + 18 L-asparagine + 25 L-serine + 3 L-cysteine + 12 L-histidine + 25 L-isoleucine + 13 L-proline + 19 L-threonine + 4 L-tryptophan + 16 L-tyrosine + 30 L-leucine + 28 L-lysine + 18 L-phenylalanine + 22 L-valine in the cytoplasm. r_YBR034C_subunit_degradation, no gene assigned.
- 296 H2O + 296 ATP + YBR035C_subunit → 296 H+ + 296 phosphate + 22 L-glutamate + 2 L-methionine + 13 L-alanine + 9 L-glutamine + 296 ADP + 15 L-aspartate + 9 L-glycine + 21 L-arginine + 9 L-asparagine + 12 L-serine + L-cysteine + 4 L-histidine + 14 L-isoleucine + 14 L-proline + 17 L-threonine + 7 L-tryptophan + 6 L-tyrosine + 15 L-leucine + 16 L-lysine + 13 L-phenylalanine + 10 L-valine in the cytoplasm. r_YBR035C_subunit_degradation, no gene assigned.
- 22 H2O + 22 ATP + YBR036C_sp → 22 H+ + 22 phosphate + L-methionine + L-glutamine + 22 ADP + L-glycine + 3 L-serine + 2 L-isoleucine + 2 L-threonine + L-tryptophan + L-tyrosine + 2 L-leucine + L-phenylalanine + 2 L-valine in the cytoplasm. r_YBR036C_SP_degradation, no gene assigned.
- 404 H2O + 404 ATP + YBR039W_subunit → 404 H+ + 404 phosphate + 18 L-glutamate + 12 L-methionine + 32 L-alanine + 11 L-glutamine + 404 ADP + 15 L-aspartate + 13 L-glycine + 14 L-arginine + 21 L-asparagine + 25 L-serine + 2 L-cysteine + 4 L-histidine + 28 L-isoleucine + 11 L-proline + 22 L-threonine + 9 L-tyrosine + 24 L-leucine + 28 L-lysine + 8 L-phenylalanine + 15 L-valine in the cytoplasm. r_YBR039W_subunit_degradation, no gene assigned.
- 27 H2O + 27 ATP + YBR041W_sp → 27 H+ + 27 phosphate + L-methionine + L-alanine + L-glutamine + 27 ADP + 2 L-arginine + 2 L-serine + 2 L-isoleucine + L-proline + 5 L-leucine + 3 L-phenylalanine + 3 L-valine in the cytoplasm. r_YBR041W_SP_degradation, no gene assigned.
- 516 H2O + 516 ATP + YBR042C_subunit → 516 H+ + 516 phosphate + 21 L-glutamate + 5 L-methionine + 18 L-alanine + 10 L-glutamine + 516 ADP + 15 L-aspartate + 21 L-glycine + 15 L-arginine + 18 L-asparagine + 34 L-serine + 4 L-cysteine + 9 L-histidine + 40 L-isoleucine + 16 L-proline + 20 L-threonine + 9 L-tryptophan + 18 L-tyrosine + 49 L-leucine + 35 L-lysine + 20 L-phenylalanine + 21 L-valine in the cytoplasm. r_YBR042C_subunit_degradation, no gene assigned.
- 434 H2O + 434 ATP + YBR046C_subunit → 434 H+ + 434 phosphate + 23 L-glutamate + 4 L-methionine + 25 L-alanine + 10 L-glutamine + 434 ADP + 15 L-aspartate + 27 L-glycine + 9 L-arginine + 12 L-asparagine + 23 L-serine + 2 L-cysteine + 2 L-histidine + 25 L-isoleucine + 14 L-proline + 17 L-threonine + L-tryptophan + 22 L-tyrosine + 32 L-leucine + 34 L-lysine + 13 L-phenylalanine + 25 L-valine in the cytoplasm. r_YBR046C_subunit_degradation, no gene assigned.
- 27 H2O + 27 ATP + YBR070C_sp → 27 H+ + 27 phosphate + L-methionine + 3 L-alanine + 27 ADP + L-arginine + 2 L-serine + 2 L-isoleucine + 2 L-threonine + 2 L-tyrosine + 4 L-leucine + L-lysine + 3 L-valine in the cytoplasm. r_YBR070C_SP_degradation, no gene assigned.
- 1267 H2O + 1267 ATP + YBR084W_subunit → 1267 H+ + 1267 phosphate + 57 L-glutamate + 21 L-methionine + 86 L-alanine + 28 L-glutamine + 1267 ADP + 53 L-aspartate + 73 L-glycine + 42 L-arginine + 41 L-asparagine + 64 L-serine + 8 L-cysteine + 26 L-histidine + 77 L-isoleucine + 52 L-proline + 52 L-threonine + 3 L-tryptophan + 25 L-tyrosine + 83 L-leucine + 78 L-lysine + 29 L-phenylalanine + 78 L-valine in the cytoplasm. r_YBR084W_subunit_degradation, no gene assigned.
- 399 H2O + 399 ATP + YBR085W_subunit → 399 H+ + 399 phosphate + 7 L-glutamate + 12 L-methionine + 30 L-alanine + 11 L-glutamine + 399 ADP + 14 L-aspartate + 35 L-glycine + 13 L-arginine + 10 L-asparagine + 24 L-serine + 4 L-cysteine + 17 L-isoleucine + 5 L-proline + 15 L-threonine + 3 L-tryptophan + 11 L-tyrosine + 29 L-leucine + 28 L-lysine + 21 L-phenylalanine + 19 L-valine in the cytoplasm. r_YBR085W_subunit_degradation, no gene assigned.
- 22 H2O + 22 ATP + YBR092C_sp → 22 H+ + 22 phosphate + L-methionine + 4 L-alanine + 22 ADP + L-asparagine + 2 L-serine + L-tyrosine + 2 L-leucine + L-lysine + L-phenylalanine + 4 L-valine in the cytoplasm. r_YBR092C_SP_degradation, no gene assigned.
- 22 H2O + 22 ATP + YBR093C_sp → 22 H+ + 22 phosphate + L-methionine + 4 L-alanine + 22 ADP + L-asparagine + 3 L-serine + L-isoleucine + L-tyrosine + 2 L-leucine + L-lysine + L-phenylalanine + 2 L-valine in the cytoplasm. r_YBR093C_SP_degradation, no gene assigned.
- 27 H2O + 27 ATP + YBR110W_sp → 27 H+ + 27 phosphate + L-glutamate + L-methionine + L-alanine + 27 ADP + L-arginine + L-serine + 4 L-isoleucine + 2 L-proline + L-tryptophan + L-tyrosine + 7 L-leucine + L-phenylalanine in the cytoplasm. r_YBR110W_SP_degradation, no gene assigned.
- 300 H2O + 300 ATP + YBR111C_subunit → 300 H+ + 300 phosphate + 19 L-glutamate + 7 L-methionine + 10 L-alanine + 10 L-glutamine + 300 ADP + 16 L-aspartate + 16 L-glycine + 12 L-arginine + 9 L-asparagine + 12 L-serine + 4 L-cysteine + 3 L-histidine + 18 L-isoleucine + 11 L-proline + 13 L-threonine + 2 L-tryptophan + 5 L-tyrosine + 19 L-leucine + 21 L-lysine + 8 L-phenylalanine + 17 L-valine in the cytoplasm. r_YBR111C_subunit_degradation, no gene assigned.
- 885 H2O + 885 ATP + YBR117C_subunit → 885 H+ + 885 phosphate + 41 L-glutamate + 13 L-methionine + 53 L-alanine + 27 L-glutamine + 885 ADP + 41 L-aspartate + 61 L-glycine + 28 L-arginine + 26 L-asparagine + 59 L-serine + 3 L-cysteine + 18 L-histidine + 35 L-isoleucine + 34 L-proline + 34 L-threonine + 9 L-tryptophan + 29 L-tyrosine + 57 L-leucine + 40 L-lysine + 30 L-phenylalanine + 44 L-valine in the cytoplasm. r_YBR117C_subunit_degradation, no gene assigned.
- 456 H2O + 456 ATP + YBR145W_subunit → 456 H+ + 456 phosphate + 22 L-glutamate + 6 L-methionine + 31 L-alanine + 10 L-glutamine + 456 ADP + 15 L-aspartate + 40 L-glycine + 9 L-arginine + 14 L-asparagine + 19 L-serine + 10 L-cysteine + 10 L-histidine + 26 L-isoleucine + 16 L-proline + 15 L-threonine + 5 L-tryptophan + 12 L-tyrosine + 21 L-leucine + 22 L-lysine + 13 L-phenylalanine + 36 L-valine in the cytoplasm. r_YBR145W_subunit_degradation, no gene assigned.
- 384 H2O + 384 ATP + YBR147W_subunit → 384 H+ + 384 phosphate + 16 L-glutamate + 9 L-methionine + 16 L-alanine + 11 L-glutamine + 384 ADP + 10 L-aspartate + 16 L-glycine + 7 L-arginine + 16 L-asparagine + 23 L-serine + 6 L-cysteine + L-histidine + 33 L-isoleucine + 14 L-proline + 7 L-threonine + 5 L-tryptophan + 12 L-tyrosine + 42 L-leucine + 16 L-lysine + 19 L-phenylalanine + 18 L-valine in the cytoplasm. r_YBR147W_subunit_degradation, no gene assigned.
- 27 H2O + 27 ATP + YBR159W_sp → 27 H+ + 27 phosphate + 2 L-glutamate + 2 L-methionine + L-alanine + 3 L-glutamine + 27 ADP + 2 L-glycine + 2 L-arginine + L-asparagine + L-cysteine + L-isoleucine + L-threonine + 3 L-leucine + 2 L-phenylalanine in the cytoplasm. r_YBR159W_SP_degradation, no gene assigned.
- 27 H2O + 27 ATP + YBR161W_sp → 27 H+ + 27 phosphate + L-glutamate + L-methionine + 2 L-alanine + 27 ADP + L-asparagine + L-serine + L-histidine + 7 L-isoleucine + 4 L-leucine + 3 L-lysine in the cytoplasm. r_YBR161W_SP_degradation, no gene assigned.
- 405 H2O + 405 ATP + YBR176W_subunit → 405 H+ + 405 phosphate + 15 L-glutamate + 15 L-methionine + 16 L-alanine + 13 L-glutamine + 405 ADP + 15 L-aspartate + 23 L-glycine + 7 L-arginine + 12 L-asparagine + 29 L-serine + 7 L-cysteine + 5 L-histidine + 21 L-isoleucine + 8 L-proline + 24 L-threonine + 3 L-tryptophan + 10 L-tyrosine + 26 L-leucine + 26 L-lysine + 13 L-phenylalanine + 25 L-valine in the cytoplasm. r_YBR176W_subunit_degradation, no gene assigned.
- 743 H2O + 743 ATP + YBR180W_subunit → 743 H+ + 743 phosphate + 20 L-glutamate + 17 L-methionine + 43 L-alanine + 15 L-glutamine + 743 ADP + 20 L-aspartate + 44 L-glycine + 21 L-arginine + 23 L-asparagine + 50 L-serine + 8 L-cysteine + 12 L-histidine + 49 L-isoleucine + 30 L-proline + 30 L-threonine + 10 L-tryptophan + 20 L-tyrosine + 59 L-leucine + 28 L-lysine + 41 L-phenylalanine + 33 L-valine in the cytoplasm. r_YBR180W_subunit_degradation, no gene assigned.
- 490 H2O + 490 ATP + YBR192W_subunit → 490 H+ + 490 phosphate + 25 L-glutamate + 10 L-methionine + 26 L-alanine + 15 L-glutamine + 490 ADP + 7 L-aspartate + 32 L-glycine + 16 L-arginine + 15 L-asparagine + 29 L-serine + 3 L-cysteine + 6 L-histidine + 27 L-isoleucine + 15 L-proline + 27 L-threonine + 8 L-tryptophan + 15 L-tyrosine + 29 L-leucine + 34 L-lysine + 15 L-phenylalanine + 24 L-valine in the cytoplasm. r_YBR192W_subunit_degradation, no gene assigned.
- 27 H2O + 27 ATP + YBR199W_sp → 27 H+ + 27 phosphate + L-methionine + 27 ADP + 2 L-arginine + 3 L-serine + 5 L-isoleucine + L-proline + 4 L-leucine + 2 L-lysine + L-phenylalanine + 2 L-valine in the cytoplasm. r_YBR199W_SP_degradation, no gene assigned.
- 487 H2O + 487 ATP + YBR204C_subunit → 487 H+ + 487 phosphate + 25 L-glutamate + 7 L-methionine + 18 L-alanine + 18 L-glutamine + 487 ADP + 24 L-aspartate + 18 L-glycine + 14 L-arginine + 22 L-asparagine + 19 L-serine + 9 L-cysteine + 10 L-histidine + 23 L-isoleucine + 15 L-proline + 14 L-threonine + 8 L-tryptophan + 10 L-tyrosine + 40 L-leucine + 30 L-lysine + 23 L-phenylalanine + 29 L-valine in the cytoplasm. r_YBR204C_subunit_degradation, no gene assigned.
- 475 H2O + 475 ATP + YBR221C_subunit → 475 H+ + 475 phosphate + 30 L-glutamate + 9 L-methionine + 40 L-alanine + 10 L-glutamine + 475 ADP + 17 L-aspartate + 23 L-glycine + 19 L-arginine + 11 L-asparagine + 27 L-serine + L-cysteine + 4 L-histidine + 20 L-isoleucine + 20 L-proline + 23 L-threonine + L-tryptophan + 12 L-tyrosine + 28 L-leucine + 19 L-lysine + 20 L-phenylalanine + 33 L-valine in the cytoplasm. r_YBR221C_subunit_degradation, no gene assigned.
- 28 H2O + 28 ATP + YBR229C_sp → 28 H+ + 28 phosphate + L-methionine + 2 L-alanine + L-glutamine + 28 ADP + L-serine + L-cysteine + L-histidine + 2 L-threonine + L-tryptophan + 4 L-leucine + L-lysine + 4 L-phenylalanine + 3 L-valine in the cytoplasm. r_YBR229C_SP_degradation, no gene assigned.
- 27 H2O + 27 ATP + YBR241C_sp → 27 H+ + 27 phosphate + 3 L-glutamate + 2 L-methionine + L-alanine + 27 ADP + 2 L-glycine + 2 L-arginine + L-asparagine + L-serine + L-isoleucine + 2 L-proline + 3 L-threonine + 2 L-leucine + L-lysine in the cytoplasm. r_YBR241C_SP_degradation, no gene assigned.
- 27 H2O + 27 ATP + YBR243C_sp → 27 H+ + 27 phosphate + L-methionine + L-alanine + L-glutamine + 27 ADP + L-glycine + L-arginine + L-asparagine + 2 L-serine + L-cysteine + 2 L-isoleucine + L-threonine + 2 L-tyrosine + 5 L-leucine + L-lysine + L-phenylalanine in the cytoplasm. r_YBR243C_SP_degradation, no gene assigned.
- 210 H2O + 210 ATP + YBR244W_subunit → 210 H+ + 210 phosphate + 10 L-glutamate + 3 L-methionine + 3 L-alanine + 11 L-glutamine + 210 ADP + 9 L-aspartate + 13 L-glycine + L-arginine + 8 L-asparagine + 14 L-serine + 4 L-cysteine + 7 L-isoleucine + 5 L-proline + 6 L-threonine + L-tryptophan + 7 L-tyrosine + 15 L-leucine + 22 L-lysine + 13 L-phenylalanine + 11 L-valine in the cytoplasm. r_YBR244W_subunit_degradation, no gene assigned.
- 481 H2O + 481 ATP + YBR249C_subunit → 481 H+ + 481 phosphate + 22 L-glutamate + 9 L-methionine + 37 L-alanine + 14 L-glutamine + 481 ADP + 20 L-aspartate + 35 L-glycine + 17 L-arginine + 24 L-asparagine + 21 L-serine + 5 L-cysteine + 8 L-histidine + 25 L-isoleucine + 15 L-proline + 22 L-threonine + 2 L-tryptophan + 7 L-tyrosine + 31 L-leucine + 23 L-lysine + 9 L-phenylalanine + 25 L-valine in the cytoplasm. r_YBR249C_subunit_degradation, no gene assigned.
- 191 H2O + 191 ATP + YBR252W_subunit → 191 H+ + 191 phosphate + 4 L-glutamate + 4 L-methionine + 16 L-alanine + 7 L-glutamine + 191 ADP + 11 L-aspartate + 17 L-glycine + 7 L-arginine + 3 L-asparagine + 12 L-serine + L-histidine + 11 L-isoleucine + 4 L-proline + 12 L-threonine + 4 L-tyrosine + 7 L-leucine + 8 L-lysine + 4 L-phenylalanine + 16 L-valine in the cytoplasm. r_YBR252W_subunit_degradation, no gene assigned.
- 637 H2O + 637 ATP + YBR263W_subunit → 637 H+ + 637 phosphate + 28 L-glutamate + 15 L-methionine + 39 L-alanine + 19 L-glutamine + 637 ADP + 21 L-aspartate + 43 L-glycine + 20 L-arginine + 18 L-asparagine + 43 L-serine + 4 L-cysteine + 14 L-histidine + 29 L-isoleucine + 25 L-proline + 25 L-threonine + 3 L-tryptophan + 19 L-tyrosine + 44 L-leucine + 35 L-lysine + 18 L-phenylalanine + 29 L-valine in the cytoplasm. r_YBR263W_subunit_degradation, no gene assigned.
- 388 H2O + 388 ATP + YBR291C_subunit → 388 H+ + 388 phosphate + 9 L-glutamate + 8 L-methionine + 27 L-alanine + 7 L-glutamine + 388 ADP + 14 L-aspartate + 28 L-glycine + 14 L-arginine + 8 L-asparagine + 26 L-serine + 4 L-cysteine + 2 L-histidine + 18 L-isoleucine + 11 L-proline + 25 L-threonine + L-tryptophan + 11 L-tyrosine + 30 L-leucine + 23 L-lysine + 14 L-phenylalanine + 20 L-valine in the cytoplasm. r_YBR291C_subunit_degradation, no gene assigned.
- 27 H2O + 27 ATP + YBR293W_sp → 27 H+ + 27 phosphate + L-methionine + L-alanine + L-glutamine + 27 ADP + L-asparagine + 4 L-serine + 3 L-isoleucine + L-proline + 4 L-threonine + L-tryptophan + L-tyrosine + 2 L-leucine + L-phenylalanine in the cytoplasm. r_YBR293W_SP_degradation, no gene assigned.
- 27 H2O + 27 ATP + YBR296C_sp → 27 H+ + 27 phosphate + 2 L-methionine + 5 L-alanine + L-glutamine + 27 ADP + 2 L-aspartate + L-histidine + 2 L-isoleucine + L-tyrosine + 3 L-leucine + 4 L-phenylalanine in the cytoplasm. r_YBR296C_SP_degradation, no gene assigned.
- 677 H2O + 677 ATP + YCL004W_subunit → 677 H+ + 677 phosphate + 19 L-glutamate + 6 L-methionine + 29 L-alanine + 24 L-glutamine + 677 ADP + 22 L-aspartate + 24 L-glycine + 26 L-arginine + 32 L-asparagine + 49 L-serine + 5 L-cysteine + 8 L-histidine + 33 L-isoleucine + 26 L-proline + 34 L-threonine + 7 L-tryptophan + 25 L-tyrosine + 64 L-leucine + 42 L-lysine + 26 L-phenylalanine + 21 L-valine in the cytoplasm. r_YCL004W_subunit_degradation, no gene assigned.
- 27 H2O + 27 ATP + YCL005W_A_sp → 27 H+ + 27 phosphate + 2 L-methionine + L-alanine + 27 ADP + L-glycine + 4 L-serine + L-isoleucine + L-threonine + L-tyrosine + L-leucine + 3 L-phenylalanine + 6 L-valine in the cytoplasm. r_YCL005W_A_SP_degradation, no gene assigned.
- 401 H2O + 401 ATP + YCL009C_subunit → 401 H+ + 401 phosphate + 23 L-glutamate + 8 L-methionine + 25 L-alanine + 12 L-glutamine + 401 ADP + 13 L-aspartate + 13 L-glycine + 21 L-arginine + 13 L-asparagine + 31 L-serine + 6 L-cysteine + 10 L-histidine + 16 L-isoleucine + 17 L-proline + 20 L-threonine + L-tryptophan + 5 L-tyrosine + 34 L-leucine + 10 L-lysine + 6 L-phenylalanine + 26 L-valine in the cytoplasm. r_YCL009C_subunit_degradation, no gene assigned.
- 646 H2O + 646 ATP + YCL017C_subunit → 646 H+ + 646 phosphate + 29 L-glutamate + 14 L-methionine + 50 L-alanine + 11 L-glutamine + 646 ADP + 26 L-aspartate + 35 L-glycine + 29 L-arginine + 20 L-asparagine + 40 L-serine + 6 L-cysteine + 16 L-histidine + 29 L-isoleucine + 21 L-proline + 33 L-threonine + 3 L-tryptophan + 17 L-tyrosine + 42 L-leucine + 29 L-lysine + 15 L-phenylalanine + 33 L-valine in the cytoplasm. r_YCL017C_subunit_degradation, no gene assigned.
- 36 H2O + 36 ATP + YCL043C_sp → 36 H+ + 36 phosphate + L-glutamate + L-methionine + 6 L-alanine + 2 L-glutamine + 36 ADP + L-glycine + 6 L-serine + L-tryptophan + 4 L-leucine + L-lysine + 2 L-phenylalanine + 3 L-valine in the cytoplasm. r_YCL043C_SP_degradation, no gene assigned.
- 335 H2O + 335 ATP + YCL047C_subunit → 335 H+ + 335 phosphate + 14 L-glutamate + 7 L-methionine + 12 L-alanine + 13 L-glutamine + 335 ADP + 16 L-aspartate + 10 L-glycine + 10 L-arginine + 11 L-asparagine + 21 L-serine + 6 L-cysteine + 8 L-histidine + 14 L-isoleucine + 12 L-proline + 7 L-threonine + L-tryptophan + 9 L-tyrosine + 34 L-leucine + 22 L-lysine + 17 L-phenylalanine + 15 L-valine in the cytoplasm. r_YCL047C_subunit_degradation, no gene assigned.
- 417 H2O + 417 ATP + YCL050C_subunit → 417 H+ + 417 phosphate + 29 L-glutamate + 11 L-methionine + 14 L-alanine + 11 L-glutamine + 417 ADP + 19 L-aspartate + 14 L-glycine + 5 L-arginine + 18 L-asparagine + 21 L-serine + 6 L-cysteine + 8 L-histidine + 17 L-isoleucine + 23 L-proline + 23 L-threonine + 2 L-tryptophan + 11 L-tyrosine + 36 L-leucine + 26 L-lysine + 17 L-phenylalanine + 11 L-valine in the cytoplasm. r_YCL050C_subunit_degradation, no gene assigned.
- 27 H2O + 27 ATP + YCL052C_sp → 27 H+ + 27 phosphate + L-glutamate + 2 L-methionine + L-alanine + 27 ADP + L-aspartate + L-glycine + 2 L-arginine + 2 L-asparagine + 2 L-histidine + L-isoleucine + L-proline + 2 L-threonine + L-tyrosine + L-leucine + 3 L-valine in the cytoplasm. r_YCL052C_SP_degradation, no gene assigned.
- 468 H2O + 468 ATP + YCL064C_subunit → 468 H+ + 468 phosphate + 16 L-glutamate + 8 L-methionine + 27 L-alanine + 15 L-glutamine + 468 ADP + 17 L-aspartate + 28 L-glycine + 12 L-arginine + 20 L-asparagine + 27 L-serine + 8 L-cysteine + 6 L-histidine + 35 L-isoleucine + 14 L-proline + 20 L-threonine + 2 L-tryptophan + 10 L-tyrosine + 23 L-leucine + 29 L-lysine + 15 L-phenylalanine + 29 L-valine in the cytoplasm. r_YCL064C_subunit_degradation, no gene assigned.
- 27 H2O + 27 ATP + YCL069W_sp → 27 H+ + 27 phosphate + 2 L-methionine + L-alanine + L-glutamine + 27 ADP + 4 L-glycine + L-arginine + L-asparagine + 2 L-serine + L-isoleucine + L-threonine + 3 L-leucine + 4 L-valine in the cytoplasm. r_YCL069W_SP_degradation, no gene assigned.
- 32 H2O + 32 ATP + YCR011C_sp → 32 H+ + 32 phosphate + L-methionine + L-alanine + 32 ADP + L-glycine + 2 L-arginine + 5 L-serine + L-cysteine + L-histidine + L-isoleucine + 3 L-tyrosine + 6 L-leucine + L-phenylalanine + 2 L-valine in the cytoplasm. r_YCR011C_SP_degradation, no gene assigned.
- 639 H2O + 639 ATP + YCR024C_subunit → 639 H+ + 639 phosphate + 33 L-glutamate + 9 L-methionine + 17 L-alanine + 23 L-glutamine + 639 ADP + 18 L-aspartate + 24 L-glycine + 23 L-arginine + 24 L-asparagine + 44 L-serine + 8 L-cysteine + 14 L-histidine + 31 L-isoleucine + 25 L-proline + 35 L-threonine + 8 L-tryptophan + 20 L-tyrosine + 51 L-leucine + 34 L-lysine + 30 L-phenylalanine + 22 L-valine in the cytoplasm. r_YCR024C_subunit_degradation, no gene assigned.
- 27 H2O + 27 ATP + YCR024C_A_sp → 27 H+ + 27 phosphate + L-methionine + 2 L-alanine + 27 ADP + 3 L-glycine + L-cysteine + 4 L-isoleucine + L-proline + L-threonine + 4 L-leucine + L-phenylalanine + 3 L-valine in the cytoplasm. r_YCR024C_A_SP_degradation, no gene assigned.
- 27 H2O + 27 ATP + YCR028C_sp → 27 H+ + 27 phosphate + 4 L-glutamate + 2 L-methionine + L-glutamine + 27 ADP + L-arginine + 5 L-serine + L-histidine + L-isoleucine + L-threonine + 3 L-lysine + 2 L-valine in the cytoplasm. r_YCR028C_SP_degradation, no gene assigned.
- 668 H2O + 668 ATP + YCR053W_subunit → 668 H+ + 668 phosphate + 36 L-glutamate + 8 L-methionine + 41 L-alanine + 19 L-glutamine + 668 ADP + 32 L-aspartate + 28 L-glycine + 16 L-arginine + 29 L-asparagine + 40 L-serine + 2 L-cysteine + 6 L-histidine + 36 L-isoleucine + 19 L-proline + 31 L-threonine + 4 L-tryptophan + 18 L-tyrosine + 46 L-leucine + 43 L-lysine + 30 L-phenylalanine + 31 L-valine in the cytoplasm. r_YCR053W_subunit_degradation, no gene assigned.
- 27 H2O + 27 ATP + YCR068W_sp → 27 H+ + 27 phosphate + L-methionine + L-alanine + 27 ADP + L-glycine + 2 L-arginine + 3 L-serine + L-cysteine + 2 L-histidine + L-isoleucine + 2 L-proline + 4 L-leucine + 2 L-lysine + L-phenylalanine in the cytoplasm. r_YCR068W_SP_degradation, no gene assigned.
- 208 H2O + 208 ATP + YDL004W_subunit → 208 H+ + 208 phosphate + 14 L-glutamate + 3 L-methionine + 20 L-alanine + 8 L-glutamine + 208 ADP + 2 L-aspartate + 9 L-glycine + 5 L-arginine + 8 L-asparagine + 20 L-serine + L-cysteine + 2 L-histidine + 7 L-isoleucine + 6 L-proline + 5 L-threonine + 2 L-tyrosine + 17 L-leucine + 10 L-lysine + 7 L-phenylalanine + 15 L-valine in the cytoplasm. r_YDL004W_subunit_degradation, no gene assigned.
- 26 H2O + 26 ATP + YDL024C_sp → 26 H+ + 26 phosphate + L-methionine + 2 L-alanine + 26 ADP + L-glycine + 2 L-serine + L-cysteine + 2 L-isoleucine + L-proline + 4 L-leucine + 2 L-lysine + L-phenylalanine + 3 L-valine in the cytoplasm. r_YDL024C_SP_degradation, no gene assigned.
- 730 H2O + 730 ATP + YDL042C_subunit → 730 H+ + 730 phosphate + 26 L-glutamate + 14 L-methionine + 29 L-alanine + 17 L-glutamine + 730 ADP + 34 L-aspartate + 27 L-glycine + 19 L-arginine + 35 L-asparagine + 42 L-serine + 11 L-cysteine + 17 L-histidine + 41 L-isoleucine + 35 L-proline + 30 L-threonine + 3 L-tryptophan + 22 L-tyrosine + 53 L-leucine + 49 L-lysine + 22 L-phenylalanine + 37 L-valine in the cytoplasm. r_YDL042C_subunit_degradation, no gene assigned.
- 27 H2O + 27 ATP + YDL052C_sp → 27 H+ + 27 phosphate + L-methionine + 2 L-alanine + 27 ADP + L-glycine + 2 L-arginine + 2 L-serine + L-isoleucine + 2 L-tyrosine + 5 L-leucine + L-phenylalanine + 4 L-valine in the cytoplasm. r_YDL052C_SP_degradation, no gene assigned.
- 556 H2O + 556 ATP + YDL066W_subunit → 556 H+ + 556 phosphate + 27 L-glutamate + 12 L-methionine + 30 L-alanine + 15 L-glutamine + 556 ADP + 28 L-aspartate + 28 L-glycine + 20 L-arginine + 13 L-asparagine + 29 L-serine + 3 L-cysteine + 8 L-histidine + 34 L-isoleucine + 16 L-proline + 29 L-threonine + 4 L-tryptophan + 17 L-tyrosine + 37 L-leucine + 41 L-lysine + 16 L-phenylalanine + 22 L-valine in the cytoplasm. r_YDL066W_subunit_degradation, no gene assigned.
- 76 H2O + 76 ATP + YDL067C_subunit → 76 H+ + 76 phosphate + 4 L-glutamate + 5 L-methionine + 4 L-alanine + L-glutamine + 76 ADP + 2 L-aspartate + 5 L-glycine + 4 L-arginine + 2 L-asparagine + 2 L-serine + L-histidine + 6 L-isoleucine + L-proline + 3 L-threonine + 3 L-tryptophan + 2 L-tyrosine + 3 L-leucine + 6 L-lysine + 3 L-phenylalanine + 3 L-valine in the cytoplasm. r_YDL067C_subunit_degradation, no gene assigned.
- 445 H2O + 445 ATP + YDL078C_subunit → 445 H+ + 445 phosphate + 20 L-glutamate + 8 L-methionine + 23 L-alanine + 11 L-glutamine + 445 ADP + 15 L-aspartate + 28 L-glycine + 11 L-arginine + 17 L-asparagine + 28 L-serine + L-cysteine + 6 L-histidine + 23 L-isoleucine + 15 L-proline + 16 L-threonine + 7 L-tyrosine + 38 L-leucine + 31 L-lysine + 13 L-phenylalanine + 33 L-valine in the cytoplasm. r_YDL078C_subunit_degradation, no gene assigned.
- 791 H2O + 791 ATP + YDL080C_subunit → 791 H+ + 791 phosphate + 34 L-glutamate + 16 L-methionine + 36 L-alanine + 29 L-glutamine + 791 ADP + 27 L-aspartate + 38 L-glycine + 22 L-arginine + 36 L-asparagine + 42 L-serine + 11 L-cysteine + 13 L-histidine + 43 L-isoleucine + 33 L-proline + 37 L-threonine + 9 L-tryptophan + 23 L-tyrosine + 59 L-leucine + 31 L-lysine + 29 L-phenylalanine + 42 L-valine in the cytoplasm. r_YDL080C_subunit_degradation, no gene assigned.
- 708 H2O + 708 ATP + YDL085W_subunit → 708 H+ + 708 phosphate + 35 L-glutamate + 18 L-methionine + 35 L-alanine + 20 L-glutamine + 708 ADP + 26 L-aspartate + 31 L-glycine + 23 L-arginine + 22 L-asparagine + 38 L-serine + 2 L-cysteine + 7 L-histidine + 32 L-isoleucine + 24 L-proline + 38 L-threonine + 7 L-tryptophan + 22 L-tyrosine + 58 L-leucine + 43 L-lysine + 27 L-phenylalanine + 38 L-valine in the cytoplasm. r_YDL085W_subunit_degradation, no gene assigned.
- 226 H2O + 226 ATP + YDL120W_subunit → 226 H+ + 226 phosphate + 15 L-glutamate + 5 L-methionine + 11 L-alanine + 6 L-glutamine + 226 ADP + 9 L-aspartate + 9 L-glycine + 9 L-arginine + 9 L-asparagine + 14 L-serine + 2 L-cysteine + 5 L-histidine + 8 L-isoleucine + 10 L-proline + 9 L-threonine + 2 L-tryptophan + 4 L-tyrosine + 19 L-leucine + 10 L-lysine + 5 L-phenylalanine + 14 L-valine in the cytoplasm. r_YDL120W_subunit_degradation, no gene assigned.
- 572 H2O + 572 ATP + YDL131W_subunit → 572 H+ + 572 phosphate + 24 L-glutamate + 7 L-methionine + 35 L-alanine + 8 L-glutamine + 572 ADP + 37 L-aspartate + 27 L-glycine + 20 L-arginine + 27 L-asparagine + 27 L-serine + 8 L-cysteine + 12 L-histidine + 38 L-isoleucine + 15 L-proline + 26 L-threonine + L-tryptophan + 12 L-tyrosine + 32 L-leucine + 33 L-lysine + 17 L-phenylalanine + 35 L-valine in the cytoplasm. r_YDL131W_subunit_degradation, no gene assigned.
- 367 H2O + 367 ATP + YDL142C_subunit → 367 H+ + 367 phosphate + 9 L-glutamate + 7 L-methionine + 18 L-alanine + 7 L-glutamine + 367 ADP + 10 L-aspartate + 15 L-glycine + 16 L-arginine + 11 L-asparagine + 21 L-serine + 3 L-cysteine + 2 L-histidine + 24 L-isoleucine + 16 L-proline + 22 L-threonine + 3 L-tryptophan + 15 L-tyrosine + 38 L-leucine + 18 L-lysine + 15 L-phenylalanine + 14 L-valine in the cytoplasm. r_YDL142C_subunit_degradation, no gene assigned.
- 2788 H2O + 2788 ATP + YDL171C_subunit → 2788 H+ + 2788 phosphate + 138 L-glutamate + 45 L-methionine + 152 L-alanine + 64 L-glutamine + 2788 ADP + 139 L-aspartate + 164 L-glycine + 102 L-arginine + 112 L-asparagine + 137 L-serine + 38 L-cysteine + 48 L-histidine + 144 L-isoleucine + 89 L-proline + 114 L-threonine + 25 L-tryptophan + 64 L-tyrosine + 207 L-leucine + 152 L-lysine + 73 L-phenylalanine + 139 L-valine in the cytoplasm. r_YDL171C_subunit_degradation, no gene assigned.
- 763 H2O + 763 ATP + YDL174C_subunit → 763 H+ + 763 phosphate + 34 L-glutamate + 16 L-methionine + 39 L-alanine + 12 L-glutamine + 763 ADP + 45 L-aspartate + 36 L-glycine + 24 L-arginine + 30 L-asparagine + 41 L-serine + 12 L-cysteine + 16 L-histidine + 35 L-isoleucine + 28 L-proline + 38 L-threonine + 7 L-tryptophan + 15 L-tyrosine + 50 L-leucine + 50 L-lysine + 19 L-phenylalanine + 41 L-valine in the cytoplasm. r_YDL174C_subunit_degradation, no gene assigned.
- 689 H2O + 689 ATP + YDL178W_subunit → 689 H+ + 689 phosphate + 39 L-glutamate + 14 L-methionine + 26 L-alanine + 15 L-glutamine + 689 ADP + 29 L-aspartate + 42 L-glycine + 20 L-arginine + 32 L-asparagine + 46 L-serine + 3 L-cysteine + 11 L-histidine + 27 L-isoleucine + 20 L-proline + 17 L-threonine + 3 L-tryptophan + 27 L-tyrosine + 55 L-leucine + 39 L-lysine + 20 L-phenylalanine + 46 L-valine in the cytoplasm. r_YDL178W_subunit_degradation, no gene assigned.
- 390 H2O + 390 ATP + YDL198C_subunit → 390 H+ + 390 phosphate + 11 L-glutamate + 5 L-methionine + 23 L-alanine + 9 L-glutamine + 390 ADP + 11 L-aspartate + 28 L-glycine + 16 L-arginine + 16 L-asparagine + 23 L-serine + L-cysteine + 5 L-histidine + 19 L-isoleucine + 13 L-proline + 15 L-threonine + 3 L-tryptophan + 8 L-tyrosine + 35 L-leucine + 25 L-lysine + 22 L-phenylalanine + 13 L-valine in the cytoplasm. r_YDL198C_subunit_degradation, no gene assigned.
- 425 H2O + 425 ATP + YDL205C_subunit → 425 H+ + 425 phosphate + 25 L-glutamate + 13 L-methionine + 16 L-alanine + 10 L-glutamine + 425 ADP + 25 L-aspartate + 25 L-glycine + 15 L-arginine + 7 L-asparagine + 18 L-serine + 8 L-cysteine + 8 L-histidine + 25 L-isoleucine + 13 L-proline + 16 L-threonine + L-tryptophan + 10 L-tyrosine + 39 L-leucine + 30 L-lysine + 7 L-phenylalanine + 17 L-valine in the cytoplasm. r_YDL205C_subunit_degradation, no gene assigned.
- 1419 H2O + 1419 ATP + YDL215C_subunit → 1419 H+ + 1419 phosphate + 66 L-glutamate + 15 L-methionine + 47 L-alanine + 39 L-glutamine + 1419 ADP + 78 L-aspartate + 57 L-glycine + 38 L-arginine + 83 L-asparagine + 89 L-serine + 10 L-cysteine + 23 L-histidine + 86 L-isoleucine + 39 L-proline + 49 L-threonine + 7 L-tryptophan + 43 L-tyrosine + 117 L-leucine + 80 L-lysine + 66 L-phenylalanine + 61 L-valine in the cytoplasm. r_YDL215C_subunit_degradation, no gene assigned.
- 405 H2O + 405 ATP + YDL236W_subunit → 405 H+ + 405 phosphate + 15 L-glutamate + 7 L-methionine + 16 L-alanine + 12 L-glutamine + 405 ADP + 21 L-aspartate + 28 L-glycine + 10 L-arginine + 15 L-asparagine + 23 L-serine + 5 L-cysteine + 3 L-histidine + 17 L-isoleucine + 11 L-proline + 19 L-threonine + 2 L-tryptophan + 13 L-tyrosine + 36 L-leucine + 24 L-lysine + 18 L-phenylalanine + 18 L-valine in the cytoplasm. r_YDL236W_subunit_degradation, no gene assigned.
- 676 H2O + 676 ATP + YDR009W_subunit → 676 H+ + 676 phosphate + 30 L-glutamate + 11 L-methionine + 45 L-alanine + 16 L-glutamine + 676 ADP + 29 L-aspartate + 28 L-glycine + 25 L-arginine + 30 L-asparagine + 38 L-serine + 12 L-cysteine + 13 L-histidine + 26 L-isoleucine + 23 L-proline + 32 L-threonine + 3 L-tryptophan + 20 L-tyrosine + 45 L-leucine + 31 L-lysine + 30 L-phenylalanine + 34 L-valine in the cytoplasm. r_YDR009W_subunit_degradation, no gene assigned.
- 520 H2O + 520 ATP + YDR019C_subunit → 520 H+ + 520 phosphate + 22 L-glutamate + 9 L-methionine + 27 L-alanine + 16 L-glutamine + 520 ADP + 20 L-aspartate + 33 L-glycine + 14 L-arginine + 20 L-asparagine + 24 L-serine + 3 L-cysteine + 11 L-histidine + 20 L-isoleucine + 18 L-proline + 23 L-threonine + 4 L-tryptophan + 15 L-tyrosine + 43 L-leucine + 34 L-lysine + 17 L-phenylalanine + 28 L-valine in the cytoplasm. r_YDR019C_subunit_degradation, no gene assigned.
- 481 H2O + 481 ATP + YDR035W_subunit → 481 H+ + 481 phosphate + 25 L-glutamate + 9 L-methionine + 23 L-alanine + 12 L-glutamine + 481 ADP + 28 L-aspartate + 33 L-glycine + 20 L-arginine + 19 L-asparagine + 22 L-serine + 8 L-cysteine + 7 L-histidine + 29 L-isoleucine + 14 L-proline + 17 L-threonine + 3 L-tryptophan + 7 L-tyrosine + 35 L-leucine + 33 L-lysine + 12 L-phenylalanine + 15 L-valine in the cytoplasm. r_YDR035W_subunit_degradation, no gene assigned.
- 650 H2O + 650 ATP + YDR036C_subunit → 650 H+ + 650 phosphate + 31 L-glutamate + 16 L-methionine + 34 L-alanine + 20 L-glutamine + 650 ADP + 21 L-aspartate + 22 L-glycine + 21 L-arginine + 33 L-asparagine + 40 L-serine + 8 L-cysteine + 6 L-histidine + 27 L-isoleucine + 24 L-proline + 41 L-threonine + 4 L-tryptophan + 17 L-tyrosine + 46 L-leucine + 36 L-lysine + 26 L-phenylalanine + 28 L-valine in the cytoplasm. r_YDR036C_subunit_degradation, no gene assigned.
- 423 H2O + 423 ATP + YDR058C_subunit → 423 H+ + 423 phosphate + 13 L-glutamate + 9 L-methionine + 10 L-alanine + 7 L-glutamine + 423 ADP + 24 L-aspartate + 16 L-glycine + 10 L-arginine + 24 L-asparagine + 24 L-serine + 8 L-cysteine + 7 L-histidine + 25 L-isoleucine + 13 L-proline + 18 L-threonine + 6 L-tryptophan + 15 L-tyrosine + 29 L-leucine + 32 L-lysine + 16 L-phenylalanine + 21 L-valine in the cytoplasm. r_YDR058C_subunit_degradation, no gene assigned.
- 325 H2O + 325 ATP + YDR098C_subunit → 325 H+ + 325 phosphate + 31 L-glutamate + 5 L-methionine + 13 L-alanine + 12 L-glutamine + 325 ADP + 16 L-aspartate + 12 L-glycine + 6 L-arginine + 15 L-asparagine + 23 L-serine + 3 L-cysteine + 6 L-histidine + 17 L-isoleucine + 11 L-proline + 11 L-threonine + 2 L-tryptophan + 5 L-tyrosine + 22 L-leucine + 13 L-lysine + 15 L-phenylalanine + 13 L-valine in the cytoplasm. r_YDR098C_subunit_degradation, no gene assigned.
- 27 H2O + 27 ATP + YDR105C_sp → 27 H+ + 27 phosphate + 2 L-methionine + 3 L-alanine + 27 ADP + 3 L-glycine + 4 L-serine + L-cysteine + L-isoleucine + L-proline + L-leucine + 2 L-phenylalanine + 3 L-valine in the cytoplasm. r_YDR105C_SP_degradation, no gene assigned.
- 601 H2O + 601 ATP + YDR148C_subunit → 601 H+ + 601 phosphate + 42 L-glutamate + 14 L-methionine + 43 L-alanine + 10 L-glutamine + 601 ADP + 18 L-aspartate + 27 L-glycine + 22 L-arginine + 18 L-asparagine + 39 L-serine + L-cysteine + 4 L-histidine + 22 L-isoleucine + 26 L-proline + 39 L-threonine + L-tryptophan + 8 L-tyrosine + 35 L-leucine + 43 L-lysine + 15 L-phenylalanine + 37 L-valine in the cytoplasm. r_YDR148C_subunit_degradation, no gene assigned.
- 461 H2O + 461 ATP + YDR173C_subunit → 461 H+ + 461 phosphate + 28 L-glutamate + 10 L-methionine + 15 L-alanine + 9 L-glutamine + 461 ADP + 43 L-aspartate + 21 L-glycine + 16 L-arginine + 16 L-asparagine + 32 L-serine + 2 L-cysteine + 5 L-histidine + 19 L-isoleucine + 11 L-proline + 16 L-threonine + 2 L-tryptophan + 14 L-tyrosine + 41 L-leucine + 28 L-lysine + 14 L-phenylalanine + 14 L-valine in the cytoplasm. r_YDR173C_subunit_degradation, no gene assigned.
- 235 H2O + 235 ATP + YDR178W_subunit → 235 H+ + 235 phosphate + 9 L-glutamate + 11 L-methionine + 12 L-alanine + 3 L-glutamine + 235 ADP + 6 L-aspartate + 13 L-glycine + 6 L-arginine + 5 L-asparagine + 16 L-serine + 2 L-cysteine + 3 L-histidine + 7 L-isoleucine + 11 L-proline + 13 L-threonine + 3 L-tryptophan + 10 L-tyrosine + 17 L-leucine + 13 L-lysine + 9 L-phenylalanine + 13 L-valine in the cytoplasm. r_YDR178W_subunit_degradation, no gene assigned.
- 481 H2O + 481 ATP + YDR191W_subunit → 481 H+ + 481 phosphate + 17 L-glutamate + 10 L-methionine + 14 L-alanine + 12 L-glutamine + 481 ADP + 22 L-aspartate + 21 L-glycine + 24 L-arginine + 22 L-asparagine + 29 L-serine + 10 L-cysteine + 10 L-histidine + 20 L-isoleucine + 23 L-proline + 16 L-threonine + 10 L-tyrosine + 40 L-leucine + 29 L-lysine + 16 L-phenylalanine + 26 L-valine in the cytoplasm. r_YDR191W_subunit_degradation, no gene assigned.
- 435 H2O + 435 ATP + YDR204W_subunit → 435 H+ + 435 phosphate + 24 L-glutamate + 12 L-methionine + 29 L-alanine + 8 L-glutamine + 435 ADP + 12 L-aspartate + 16 L-glycine + 28 L-arginine + 15 L-asparagine + 11 L-serine + 3 L-cysteine + 9 L-histidine + 22 L-isoleucine + 20 L-proline + 19 L-threonine + 4 L-tryptophan + 15 L-tyrosine + 43 L-leucine + 24 L-lysine + 9 L-phenylalanine + 13 L-valine in the cytoplasm. r_YDR204W_subunit_degradation, no gene assigned.
- 1012 H2O + 1012 ATP + YDR208W_subunit → 1012 H+ + 1012 phosphate + 34 L-glutamate + 17 L-methionine + 30 L-alanine + 27 L-glutamine + 1012 ADP + 53 L-aspartate + 25 L-glycine + 46 L-arginine + 58 L-asparagine + 84 L-serine + 4 L-cysteine + 35 L-histidine + 48 L-isoleucine + 44 L-proline + 56 L-threonine + 3 L-tryptophan + 31 L-tyrosine + 66 L-leucine + 61 L-lysine + 28 L-phenylalanine + 30 L-valine in the cytoplasm. r_YDR208W_subunit_degradation, no gene assigned.
- 266 H2O + 266 ATP + YDR231C_subunit → 266 H+ + 266 phosphate + 11 L-glutamate + 7 L-methionine + 14 L-alanine + 21 L-glutamine + 266 ADP + 10 L-aspartate + 9 L-glycine + 8 L-arginine + 8 L-asparagine + 22 L-serine + 2 L-cysteine + 3 L-histidine + 9 L-isoleucine + 10 L-proline + 8 L-threonine + 10 L-tryptophan + 3 L-tyrosine + 17 L-leucine + 21 L-lysine + 9 L-phenylalanine + 4 L-valine in the cytoplasm. r_YDR231C_subunit_degradation, no gene assigned.
- 712 H2O + 712 ATP + YDR232W_subunit → 712 H+ + 712 phosphate + 25 L-glutamate + 10 L-methionine + 63 L-alanine + 18 L-glutamine + 712 ADP + 31 L-aspartate + 40 L-glycine + 22 L-arginine + 28 L-asparagine + 42 L-serine + 6 L-cysteine + 22 L-histidine + 32 L-isoleucine + 21 L-proline + 33 L-threonine + 4 L-tryptophan + 15 L-tyrosine + 49 L-leucine + 33 L-lysine + 20 L-phenylalanine + 35 L-valine in the cytoplasm. r_YDR232W_subunit_degradation, no gene assigned.
- 900 H2O + 900 ATP + YDR234W_subunit → 900 H+ + 900 phosphate + 41 L-glutamate + 10 L-methionine + 60 L-alanine + 25 L-glutamine + 900 ADP + 33 L-aspartate + 58 L-glycine + 20 L-arginine + 39 L-asparagine + 50 L-serine + 9 L-cysteine + 16 L-histidine + 46 L-isoleucine + 34 L-proline + 39 L-threonine + 11 L-tryptophan + 17 L-tyrosine + 62 L-leucine + 53 L-lysine + 19 L-phenylalanine + 52 L-valine in the cytoplasm. r_YDR234W_subunit_degradation, no gene assigned.